Cardiolipin Biosynthesis CL(16:0/19:0/i-20:0/i-22:0) (SMP0206893)

Organism: Homo sapiens
Category: Metabolic

Summary
Cardiolipin (CL) is an important component of the inner mitochondrial membrane where it constitutes about 20% of the total lipid composition. It is essential for the optimal function of numerous enzymes that are involved in mitochondrial energy metabolism (Wikipedia). Cardiolipin biosynthesis occurs mainly in the mitochondria, but there also exists an alternative synthesis route for CDP-diacylglycerol that takes place in the endoplasmic reticulum. This second route may supplement this pathway. All membrane-localized enzymes are coloured dark green in the image. First, dihydroxyacetone phosphate (or glycerone phosphate) from glycolysis is used by the cytosolic enzyme glycerol-3-phosphate dehydrogenase [NAD(+)] to synthesize sn-glycerol 3-phosphate. Second, the mitochondrial outer membrane enzyme glycerol-3-phosphate acyltransferase esterifies an acyl-group to the sn-1 position of sn-glycerol 3-phosphate to form 1-acyl-sn-glycerol 3-phosphate (lysophosphatidic acid or LPA). Third, the enzyme 1-acyl-sn-glycerol-3-phosphate acyltransferase converts LPA into phosphatidic acid (PA or 1,2-diacyl-sn-glycerol 3-phosphate) by esterifying an acyl-group to the sn-2 position of the glycerol backbone. PA is then transferred to the inner mitochondrial membrane to continue cardiolipin synthesis. Fourth, magnesium-dependent phosphatidate cytidylyltransferase catalyzes the conversion of PA into CDP-diacylglycerol. Fifth, CDP-diacylglycerol--glycerol-3-phosphate 3-phosphatidyltransferase synthesizes phosphatidylglycerophosphate (PGP). Sixth, phosphatidylglycerophosphatase and protein-tyrosine phosphatase dephosphorylates PGP to form phosphatidylglycerol (PG). Last, cardiolipin synthase catalyzes the synthesis of cardiolipin by transferring a phosphatidyl group from a second CDP-diacylglycerol to PG. It requires a divalent metal cation cofactor.

Proteins
Glycerol-3-phosphate dehydrogenase [NAD(+)], cytoplasmic (GPD1, P21695); 1-Acyl-sn-glycerol-3-phosphate acyltransferase epsilon (AGPAT5, Q9NUQ2); Phosphatidate cytidylyltransferase 2 (CDS2, O95674); CDP-diacylglycerol--glycerol-3-phosphate 3-phosphatidyltransferase, mitochondrial (PGS1, Q32NB8); Phosphatidylglycerophosphatase and protein-tyrosine phosphatase 1 (PTPMT1, Q8WUK0); Cardiolipin synthase (CRLS1, Q9UJA2); Glycerol-3-phosphate acyltransferase

Genes in the diagram
GPAM

Metabolites
CDP-DG(i-20:0/i-22:0); Coenzyme A; Cytidine monophosphate; Cytidine triphosphate; Dihydroxyacetone phosphate; Glycerol 3-phosphate; Hydrogen Ion; LysoPA(16:0/0:0); NAD; NADH; Nonadecanoyl-CoA; PG(16:0/16:0); PGP(16:0/19:0); Phosphate; Pyrophosphate; Water

Reactions among these elements
1. Dihydroxyacetone phosphate + NADH => Glycerol 3-phosphate + NAD; catalyst: Glycerol-3-phosphate dehydrogenase [NAD(+)], cytoplasmic (GPD1)

References
PMID 16678169, PMID 21173190, PMID 22409430, PMID 16460752, PMID 24549054, PMID 7772607, PMID 14702039, PMID 17974005